EMBL GEMs Achromobacter xylosoxidans NCTC10807: Transport, extracellular
Organism: Achromobacter xylosoxidans NCTC10807
37 reactions and 26 genes.
The model file names no subsystems; reactions are grouped by the subsystem or pathway that their identifiers have in BiGG, VMH, KEGG or MetaCyc, so a group may be only a fragment of its pathway.

1. 4 aminobutyrate reversible transport in via proton symport (ABUTt2r)
   4-Aminobutanoate [extracellular space] + H+ [extracellular space] ⇌ 4-Aminobutanoate [cytosol] + H+ [cytosol]
   Genes: WP_024070234.1 or WP_049055625.1

2. Acetoacetate transport via proton symport (ACACt2)
   Acetoacetate [extracellular space] + H+ [extracellular space] ⇌ Acetoacetate [cytosol] + H+ [cytosol]
   Genes: I6I48_RS01895 [WP_006390043_1]

3. Acetaldehyde reversible transport (ACALDt)
   Acetaldehyde [extracellular space] ⇌ Acetaldehyde [cytosol]
   Genes: none (spontaneous)

4. Adenine transport in via proton symport (ADEt2)
   Adenine [extracellular space] + H+ [extracellular space] → Adenine [cytosol] + H+ [cytosol]
   Genes: I6I48_RS01100 [WP_024070521_1]

5. 2 oxoglutarate reversible transport via symport (AKGt2r)
   2-Oxoglutarate [extracellular space] + H+ [extracellular space] ⇌ 2-Oxoglutarate [cytosol] + H+ [cytosol]
   Genes: I6I48_RS02700 [WP_006389861_1] or I6I48_RS13680 [WP_035183535_1]

6. L arganine reversible transport via proton symport (ARGt2r)
   L-Arginine [extracellular space] + H+ [extracellular space] → L-Arginine [cytosol] + H+ [cytosol]
   Genes: WP_024070234.1

7. ARGtiDF (ARGt5r)
   L-Arginine [extracellular space] ⇌ L-Arginine [cytosol]
   Genes: WP_024067809.1

8. Aspartate transport via proton symport (2 H) (ASPt2_2)
   L-Aspartate [extracellular space] + 2 H+ [extracellular space] → L-Aspartate [cytosol] + 2 H+ [cytosol]
   Genes: WP_058207275.1

9. Butyrate transport via proton symport, reversible (BUTt2r)
   Butyrate (n-C4:0) [extracellular space] + H+ [extracellular space] ⇌ Butyrate (n-C4:0) [cytosol] + H+ [cytosol]
   Genes: I6I48_RS01895 [WP_006390043_1]

10. Benzoate transport (diffusion) (BZt)
   Benzoate [extracellular space] ⇌ Benzoate [cytosol]
   Genes: none (spontaneous)

11. Choline transport via proton symport (CHLt2)
   Choline [extracellular space] + H+ [extracellular space] ⇌ Choline [cytosol] + H+ [cytosol]
   Genes: I6I48_RS11135 [WP_006389190_1]

12. CO2 transporter via diffusion (CO2t)
   CO2 [extracellular space] ⇌ CO2 [cytosol]
   Genes: none (spontaneous)

13. Deoxyadenosine transport in via proton symport (DADNt2)
   Deoxyadenosine [extracellular space] + H+ [extracellular space] → Deoxyadenosine [cytosol] + H+ [cytosol]
   Genes: WP_024067483.1

14. Ethanolamine transport via diffusion  extracellular (ETHAt)
   Ethanolamine [extracellular space] ⇌ Ethanolamine [cytosol]

15. Fumarate transport via proton symport (2 H) (FUMt2_2)
   Fumarate [extracellular space] + 2 H+ [extracellular space] → Fumarate [cytosol] + 2 H+ [cytosol]
   Genes: WP_058207275.1

16. Guanosine transport in via proton symport (GSNt2)
   Guanosine [extracellular space] + H+ [extracellular space] → Guanosine [cytosol] + H+ [cytosol]
   Genes: WP_024067483.1

17. Guanine reversible transport via proton symport (GUAt2r)
   Guanine [extracellular space] + H+ [extracellular space] → Guanine [cytosol] + H+ [cytosol]
   Genes: I6I48_RS01100 [WP_024070521_1]

18. H2O transport via diffusion (H2Ot)
   H2O [extracellular space] ⇌ H2O [cytosol]
   Genes: WP_024069446.1 (can also be spontaneous)

19. H2St
   Hydrogen sulfide [extracellular space] ⇌ Hydrogen sulfide [cytosol]
   Genes: none (spontaneous)

20. Potassium reversible transport  via proton symport (Kt2r)
   H+ [extracellular space] + Potassium [extracellular space] → H+ [cytosol] + Potassium [cytosol]
   Genes: I6I48_RS02390 [WP_020926003_1] or WP_035212062.1

21. Lactose transport via proton symport (LCTSt)
   H+ [extracellular space] + Lactose [extracellular space] ⇌ H+ [cytosol] + Lactose [cytosol]

22. L lysine reversible transport via proton symport (LYSt2r)
   H+ [extracellular space] + L-Lysine [extracellular space] → H+ [cytosol] + L-Lysine [cytosol]
   Genes: WP_024068754.1

23. LYStiDF (LYSt5r)
   L-Lysine [extracellular space] ⇌ L-Lysine [cytosol]
   Genes: WP_024067809.1

24. Malate transport via proton symport (2 H) (MALt2_2)
   2 H+ [extracellular space] + L-Malate [extracellular space] → 2 H+ [cytosol] + L-Malate [cytosol]
   Genes: WP_058207275.1

25. Melibiose transport in via symport (MELIBt2)
   H+ [extracellular space] + Melibiose [extracellular space] → H+ [cytosol] + Melibiose [cytosol]

26. Sodium proton antiporter  HNA is 11 (NAt3_1)
   Sodium [cytosol] + H+ [extracellular space] → H+ [cytosol] + Sodium [extracellular space]
   Genes: I6I48_RS26710 [WP_006384479_1] or WP_006388134.1 or I6I48_RS19125 [WP_006388135_1] or I6I48_RS19130 [WP_006388136_1] or WP_024068713.1

27. Ammonia reversible transport (NH4t)
   Ammonium [extracellular space] ⇌ Ammonium [cytosol]
   Genes: amt [WP_006387995_1] (can also be spontaneous)

28. O2 transport  diffusion (O2t)
   O2 [extracellular space] ⇌ O2 [cytosol]
   Genes: none (spontaneous)

29. Phosphate reversible transport via symport (PIt2r)
   H+ [extracellular space] + Phosphate [extracellular space] ⇌ H+ [cytosol] + Phosphate [cytosol]
   Genes: I6I48_RS30130 [WP_006385590_1]

30. L proline reversible transport via proton symport (PROt2r)
   H+ [extracellular space] + L-Proline [extracellular space] ⇌ H+ [cytosol] + L-Proline [cytosol]
   Genes: I6I48_RS00700 [WP_006385805_1] or WP_020925548.1 or WP_024070234.1

31. Na+/Proline-L symporter (PROt4)
   Sodium [extracellular space] + L-Proline [extracellular space] → Sodium [cytosol] + L-Proline [cytosol]
   Genes: WP_020925548.1

32. Spermidine transport out via proton antiport (SPMDt3)
   Spermidine [cytosol] + H+ [extracellular space] → H+ [cytosol] + Spermidine [extracellular space]
   Genes: WP_020927208.1

33. Succinate transport via proton symport (2 H) (SUCCt2_2)
   2 H+ [extracellular space] + Succinate [extracellular space] → 2 H+ [cytosol] + Succinate [cytosol]
   Genes: WP_058207275.1

34. Succinate transport via proton symport (SUCCt2r)
   H+ [extracellular space] + Succinate [extracellular space] ⇌ H+ [cytosol] + Succinate [cytosol]
   Genes: I6I48_RS29985 [WP_006385560_1] or I6I48_RS02700 [WP_006389861_1]

35. Xanthosine transport in via proton symport (XTSNt2)
   H+ [extracellular space] + Xanthosine [extracellular space] ⇌ H+ [cytosol] + Xanthosine [cytosol]
   Genes: WP_024067483.1

36. Ornithine transport via diffusion (ORNt)
   Ornithine [extracellular space] ⇌ Ornithine [cytosol]
   Genes: WP_024067809.1

37. Putrescine/ornithine antiporter (PTRCORNt7)
   Ornithine [cytosol] + Putrescine [extracellular space] ⇌ Putrescine [cytosol] + Ornithine [extracellular space]
   Genes: WP_058207593.1